Bordetella_pertussis_Tohama_I_SEED_model (yw595/SEED): Valine degradation
Organism: Bordetella pertussis Tohama I
8 reactions and 28 genes.

1. 2-Methylpropanoyl-CoA:(acceptor) 2,3-oxidoreductase, EC 1.3.99.3
   FAD + Isobutyryl-CoA ⇌ FADH2 + Methacrylyl-CoA  (cytosol)
   Genes: peg.1265

2. (S)-3-Hydroxyisobutyryl-CoA hydro-lyase, EC 4.2.1.17
   H2O + Methacrylyl-CoA ⇌ (S)-3-Hydroxyisobutyryl-CoA  (cytosol)
   Genes: (peg.1570) or (peg.1591) or (peg.1828) or (peg.2251) or (peg.24) or (peg.263) or (peg.2826) or (peg.2892) or (peg.2916) or (peg.3414) or (peg.3461) or (peg.3499) or (peg.360) or (peg.546) or (peg.552) or (peg.585)

3. (S)-3-Hydroxyisobutyryl-CoA hydrolase, EC 3.1.2.4
   H2O + (S)-3-Hydroxyisobutyryl-CoA → CoA + H+ + 3-Hydroxyisobutyrate  (cytosol)
   Genes: peg.1266

4. 3-Hydroxy-2-methylpropanoate:NAD+ oxidoreductase, EC 1.1.1.31
   NAD + 3-Hydroxyisobutyrate ⇌ NADH + H+ + 3-Oxo-2-methylpropanoate  (cytosol)
   Genes: (peg.1267) or (peg.1780) or (peg.3464) or (peg.3762) or (peg.585)

5. 2-Methyl-3-oxopropanoate:NAD+ oxidoreductase (CoA-propanoylating), EC 1.2.1.27
   NAD + CoA + 3-Oxo-2-methylpropanoate ⇌ NADH + CO2 + Propionyl-CoA  (cytosol)
   Genes: (peg.1423) or (peg.2120) or (peg.3737)

6. 2-methylpropanoyl-CoA:enzyme N6-(dihydrolipoyl)lysine, EC 2.3.1.168
   Dihydrolipoamide + Isobutyryl-CoA ⇌ CoA + S-(2-Methylpropionyl)-dihydrolipoamide  (cytosol)
   Genes: peg.3498

7. rxn07431, EC 1.2.4.4
   Lipoamide + 2-Methyl-1-hydroxypropyl-TPP ⇌ TPP + S-(2-Methylpropionyl)-dihydrolipoamide  (cytosol)
   Genes: peg.547 and peg.548

8. rxn07430, EC 1.2.4.4
   TPP + H+ + 3-Methyl-2-oxobutanoate → CO2 + 2-Methyl-1-hydroxypropyl-TPP  (cytosol)
   Genes: peg.547 and peg.548